# Degradation of aromatic compounds - Mycoplasmopsis fermentans PG18
KEGG pathway mfp01220
Organism: Mycoplasmopsis fermentans PG18 (Prokaryotes > Bacteria > Mycoplasmatota > Mycoplasmopsis)
The steps and any description are KEGG's general ones. This genome's genes are matched to them by orthology.
Class: Pathway map

Microorganisms are known to be capable of degrading diverse chemical substances including man-made chemicals in the environment that are mostly aromatic compounds. This diagram illustrates combination patterns of reaction modules for biodegradation of aromatic compounds, consisting of three main types of ring dihydroxylation modules, followed by meta- or ortho-cleavage modules, together with an optional preprocessing module for converting methyl group to carboxyl group on the aromatic ring.

## Reactions
- 1-Hydroxymethylnaphthalene => 1-Naphthaldehyde. 1-Hydroxymethylnaphthalene + NAD+ <=> 1-Naphthaldehyde + NADH + H+ (R06917, EC 1.1.1.1). Catalysed by alcohol dehydrogenase, propanol-preferring: MBIO_0880.
- (2-Naphthyl)methanol => 2-Naphthaldehyde. (2-Naphthyl)methanol + NAD+ <=> 2-Naphthaldehyde + NADH + H+ (R06927, EC 1.1.1.1). Catalysed by alcohol dehydrogenase, propanol-preferring: MBIO_0880.
